Exchange/demand reaction in Salmonella enterica subsp salamae str 3588 07
Subsystem of AGORA2 Salmonella enterica subsp salamae str 3588 07, a genome-scale metabolic model of Salmonella enterica subsp salamae str 3588 07, version 2.01. It holds 228 reactions and 112 genes.

reaction | equation | compartment | EC | gene rule | PMID
DM_atp_c_: Demand for ATP, Cytosolic | ATP + Water → ADP + proton + hydrogenphosphate | cytosol | - | - | -
dreplication: DNA replication | → DNA replication | cytosol | - | (WP_000072047.1 or SASAL_RS11655) and SASAL_RS11140 and SASAL_RS14940 and (WP_000513586.1 or SASAL_RS22440) and SASAL_RS10475 and SASAL_RS18570 and SASAL_RS14970 and SASAL_RS11640 and unknown genes and SASAL_RS01360 and unknown genes and (SASAL_RS19365 or WP_001281275.1) and (SASAL_RS09725 or SASAL_RS15530) and unknown gene and SASAL_RS04165 and SASAL_RS05335 and (SASAL_RS04870 or SASAL_RS14765 or WP_000918865.1) and unknown genes and SASAL_RS11645 and SASAL_RS06555 | -
pbiosynthesis: Protein biosynthesis | → Protein biosynthesis | cytosol | - | SASAL_RS08885 and unknown gene and SASAL_RS10230 and SASAL_RS18655 and SASAL_RS07480 and SASAL_RS08875 and SASAL_RS24560 and SASAL_RS13690 and SASAL_RS17240 and SASAL_RS10220 and SASAL_RS19910 and SASAL_RS17645 and (WP_001285160.1 or SASAL_RS13755) and SASAL_RS21560 and SASAL_RS13660 and SASAL_RS07470 and SASAL_RS12170 and SASAL_RS02435 and unknown gene and SASAL_RS13550 and SASAL_RS13600 and SASAL_RS06530 and SASAL_RS21520 and SASAL_RS13685 and SASAL_RS17630 and SASAL_RS13610 and SASAL_RS14285 and SASAL_RS01440 and SASAL_RS04155 and SASAL_RS14040 and SASAL_RS13555 and SASAL_RS13675 and SASAL_RS12175 and SASAL_RS13605 and SASAL_RS18095 and SASAL_RS24550 and SASAL_RS13705 and SASAL_RS24040 and SASAL_RS16250 and SASAL_RS13650 and SASAL_RS13680 and (SASAL_RS08135 or SASAL_RS13350) and SASAL_RS24535 and SASAL_RS06630 and unknown gene and SASAL_RS13695 and SASAL_RS12505 and SASAL_RS08870 and (SASAL_RS26310 or SASAL_RS05405) and SASAL_RS24545 and unknown gene and SASAL_RS13615 and SASAL_RS13645 and SASAL_RS05000 and SASAL_RS08550 and SASAL_RS24540 and SASAL_RS14390 and SASAL_RS13665 and SASAL_RS13640 and (SASAL_RS10470 or SASAL_RS05410) and SASAL_RS13670 and SASAL_RS13630 and SASAL_RS14770 and SASAL_RS13620 and SASAL_RS26245 and SASAL_RS13595 and SASAL_RS12500 and SASAL_RS13725 and SASAL_RS13655 and SASAL_RS13625 and SASAL_RS14290 and SASAL_RS10225 and SASAL_RS13715 and SASAL_RS13635 and SASAL_RS14035 and SASAL_RS02630 and SASAL_RS13710 | -
rtranscription: RNA transcription | → RNA transcription | cytosol | - | SASAL_RS18870 and (WP_001031041.1 or SASAL_RS14370) and (SASAL_RS11635 or WP_000239725.1) and SASAL_RS13720 and (WP_001120159.1 or SASAL_RS14760) and SASAL_RS17815 and unknown gene and SASAL_RS17640 and unknown gene and SASAL_RS10210 and SASAL_RS10215 and unknown gene and SASAL_RS14815 | -
Boundary reactions, cytosol, leaves the system: 4-Hydroxy-benzyl alcohol; 5-deoxyribose; 5-Methylthio-D-ribose; S-Adenosyl-4-methylthio-2-oxobutanoate; Hydroquinone; Sodium; Biotin; 5-Deoxyadenosine; [ThiS protein].
Boundary reactions, cytosol, both ways: 4,5-dihydroxy-2,3-pentanedione; Produced biomass; Peptidoglycan polymer (n-1 subunits); 5,6-Dimethylbenzimidazole; Sulfur; Thiocarboxy-[ThiS protein].
Boundary reactions, extracellular space, both ways: (S)-propane-1,2-diol; 1,5-Diaminopentane; 2-Dehydro-3-deoxy-D-gluconate; 2-Demethylmenaquinone 8; (3,4-dihydroxyphenyl)acetate; L-dopa; 3-Hydroxyphenylacetate; 4-Aminobutanoate; 5-Aminosalicylic Acid (Mesalamine); 5-Fluorouracil; 7-Aminoclonazepam; chenodeoxycholate; Acetate; N-Acetyl-5-Aminosalicylic Acid; Acetaldehyde; N-acetyl-D-glucosamine; N-Acetylisoniazid; N-acetylneuraminate; Adenine; Adenosine; Adenosylcobalamin; 2-Oxoglutarate; D-alanine; L-alanine; L-alanyl-L-aspartate; L-alanyl-L-glutamine; L-alanyl-L-glutamate; L-alanylglycine; L-alanyl-L-histidine; L-alanyl-L-leucine; L-alanyl-L-threonine; Allantoin; 7-Amino Nitrozepam; D-Arabinose; L-arabinose; Arabinotriose; Arbutin; L-arginine; L-aspartate; benzoate; Benzamide; calcium(2+); Cob(I)alamin; Cob(II)alamin; Cadmium; L-cysteinylglycine; Chloramphenicol; Cholate; Citrate; Chloride; Carbon dioxide; Co2+; L-Carnitine; cytosine; crotonobetaine; Cu2+; L-cysteine; Cytidine; Clonazepam; 2-deoxyadenosine; deoxycholic acid; Deoxycytidine; Gemcitabine; 2,2-Difluorodeoxyuridine; glycochenodeoxycholate; Deoxyguanosine; 5,6-Dihydro-5-fluorouracil; Deoxyinosine; Dimethyl sulfide; Dimethyl sulfoxide; Dopamine; 2-deoxy-D-ribose; Deoxyuridine; Ethanolamine; Ethanol; 5-Fluorocytosine; Fe2+; Fe3+; Ferrichrome; Formate; D-Fructose; L-Fucose 1-phosphate; L-fucose; Fumarate; D-Glucose 6-phosphate; D-Galactose; D-Galactarate; D-Galactonate; galactitol; D-Galacturonate; D-Glucosamine; gamma-butyrobetaine; glycolaldehyde; glycocholate; D-glucose; D-gluconate; D-glucarate(2-); D-glucuronate; L-glutamine; L-glutamate; Glycine; Glycyl-L-asparagine; Glycyl-L-aspartate; glycine betaine; Glycerol; Glycerol 3-phosphate; Gly-Cys; Glycyl-L-glutamine; Glycyl-L-glutamate; Glycylleucine; Glycyl-L-methionine; Glycylphenylalanine; Glycylproline; Glycyl-L-tyrosine; Guanosine; proton; Water; Hydrogen sulfide; Hexadecanoate (n-C16:0); Hg2+; L-histidine; Hypoxanthine; L-Idonate; L-isoleucine; Inosine; Isoniazid; potassium; D-lactate; L-lactate; Lactose; L-leucine; L-lysine; L-malate; Maltose; Maltohexaose; maltotriose; D-Mannose; D-Mannose 6-phosphate; mannotriose (beta-1,4); Melibiose; methanol; D-Methionine; L-methionine; L-methionyl-L-alanine; L-methionine-R-sulfoxide; L-Methionine Sulfoxide; magnesium; Mn2+; D-Mannitol; Menaquinone 8.
Boundary reactions, extracellular space, both ways: Sodium; Nitrosochloramphenicol; Ammonium; nickel; NMN; Nitrite; Nitrate; Nitrazepam, Benzalin, Neozepam; O2; Oxaloacetate; octadecanoate (n-C18:0); Ornithine; oxalate(2-); Lead; p-Cresol; L-phenylalanine; Protoheme; hydrogenphosphate; Pimelate; (R)-Pantothenate; Propionate; Diphosphate; Phenylpropanoate; L-proline; Putrescine; Pyruvate; D-ribose; L-Rhamnose; Salicin; D-glucitol; selenate; selenite; D-serine; L-serine; Siroheme; sulfate; Spermidine; Succinate; Sucrose; Taurine; taurocholate; taurochenodeoxycholate; Taurodeoxycholic acid; Thiamin; L-threonine; Thymidine; trimethylamine; Trimethylamine N-oxide; Trehalose; L-tryptophan; thiosulfate(2-); tetradecanoate (n-C14:0); L-tyrosine; uracil; Uridine; L-valine; Xanthine; aldehydo-D-xylose; Zinc.

Genes: WP_000072047.1, SASAL_RS11655, SASAL_RS11140, SASAL_RS14940, WP_000513586.1, SASAL_RS22440, SASAL_RS10475, SASAL_RS18570, SASAL_RS14970, SASAL_RS11640, SASAL_RS01360, SASAL_RS19365, WP_001281275.1, SASAL_RS09725, SASAL_RS15530, SASAL_RS04165, SASAL_RS05335, SASAL_RS04870, SASAL_RS14765, WP_000918865.1, SASAL_RS11645, SASAL_RS06555, SASAL_RS08885, SASAL_RS10230, SASAL_RS18655, SASAL_RS07480, SASAL_RS08875, SASAL_RS24560, SASAL_RS13690, SASAL_RS17240, SASAL_RS10220, SASAL_RS19910, SASAL_RS17645, WP_001285160.1, SASAL_RS13755, SASAL_RS21560, SASAL_RS13660, SASAL_RS07470, SASAL_RS12170, SASAL_RS02435, SASAL_RS13550, SASAL_RS13600, SASAL_RS06530, SASAL_RS21520, SASAL_RS13685, SASAL_RS17630, SASAL_RS13610, SASAL_RS14285, SASAL_RS01440, SASAL_RS04155, SASAL_RS14040, SASAL_RS13555, SASAL_RS13675, SASAL_RS12175, SASAL_RS13605, SASAL_RS18095, SASAL_RS24550, SASAL_RS13705, SASAL_RS24040, SASAL_RS16250, SASAL_RS13650, SASAL_RS13680, SASAL_RS08135, SASAL_RS13350, SASAL_RS24535, SASAL_RS06630, SASAL_RS13695, SASAL_RS12505, SASAL_RS08870, SASAL_RS26310, SASAL_RS05405, SASAL_RS24545, SASAL_RS13615, SASAL_RS13645, SASAL_RS05000, SASAL_RS08550, SASAL_RS24540, SASAL_RS14390, SASAL_RS13665, SASAL_RS13640, SASAL_RS10470, SASAL_RS05410, SASAL_RS13670, SASAL_RS13630, SASAL_RS14770, SASAL_RS13620, SASAL_RS26245, SASAL_RS13595, SASAL_RS12500, SASAL_RS13725, SASAL_RS13655, SASAL_RS13625, SASAL_RS14290, SASAL_RS10225, SASAL_RS13715, SASAL_RS13635, SASAL_RS14035, SASAL_RS02630, SASAL_RS13710, SASAL_RS18870, WP_001031041.1, SASAL_RS14370, SASAL_RS11635, WP_000239725.1, SASAL_RS13720, WP_001120159.1, SASAL_RS14760, SASAL_RS17815, SASAL_RS17640, SASAL_RS10210, SASAL_RS10215, SASAL_RS14815